Aliphatic open-chain ketones metabolism in Pseudomonas putida KT2440
Subsystem of m9-EX_glc_e:7.44Context_Model (extrevaro/e-merlin), a genome-scale metabolic model of Pseudomonas putida KT2440. It holds 5 reactions and 1 gene.
The model file names no subsystems; reactions are grouped by the subsystem or pathway that their identifiers have in BiGG, VMH, KEGG or MetaCyc, so a group may be only a fragment of its pathway.

1. Baeyer-villiger monooxygenase (BVMO1)
   H+ + O2 + NADPH + 2 Nonanone -> H2O + NADP+ + Heptyl acetate  (cytosol)
   Genes: PP_2805

2. Baeyer-villiger monooxygenase (BVMO2)
   H+ + O2 + NADPH + 2 Decanone -> H2O + NADP+ + Octyl acetate  (cytosol)
   Genes: PP_2805

3. Baeyer-villiger monooxygenase (BVMO3)
   H+ + O2 + NADPH + 3 Decanone -> H2O + NADP+ + 0.5 Heptyl propionate + 0.5 Ethyl octanoate  (cytosol)
   Genes: PP_2805

4. Baeyer-villiger monooxygenase (BVMO4)
   H+ + O2 + NADPH + 4 Decanone -> H2O + NADP+ + Hexyl butirate  (cytosol)
   Genes: PP_2805

5. Baeyer-villiger monooxygenase (BVMO5)
   H+ + O2 + NADPH + 2 Undecanone -> H2O + NADP+ + 0.78 Nonyl acetate + 0.22 Methyl decanoate  (cytosol)
   Genes: PP_2805